One subsystem of cdm-EX_zn2_e1-no_metals_zincContext_Model (extrevaro/e-merlin), a genome-scale metabolic model of Pseudomonas putida KT2440: 3 reactions and 2 genes.
The model file names no subsystems; reactions are grouped by the subsystem or pathway that their identifiers have in BiGG, VMH, KEGG or MetaCyc, so a group may be only a fragment of its pathway.

1. Glycine oxidase, EC 1.4.3.19, 1.4.3.3
   Glycine + H2O + O2 -> Glyoxylate + Hydrogen peroxide + Ammonium  (cytosol)
   Genes: PP_0612

2. Glyoxylate dehydrogenase, EC 1.2.3.5
   Glyoxylate + H2O + O2 -> H+ + Hydrogen peroxide + Oxalate  (cytosol)

3. (3R)-3-Hydroxybutanoyl-CoA hydro-lyase, EC 4.2.1.55
   (R)-3-Hydroxybutyryl-CoA <-> Crotonoyl-CoA + H2O  (cytosol)
   Genes: PP_4817

Subsystem: Glyoxylate and dicarboxylate metabolism